# Nucleotide metabolism - Lacticaseibacillus rhamnosus Lc 705
KEGG pathway lrl01232
Organism: Lacticaseibacillus rhamnosus Lc 705 (Prokaryotes > Bacteria > Bacilli > Lacticaseibacillus)
Genes are placed on KEGG's reference pathway by orthology. The organism may not use every step.
Class: Pathway map

## Deoxyribonucleotide biosynthesis, ADP/GDP/CDP/UDP => dATP/dGTP/dCTP/dUTP (module M00053, complete in this genome)
(1) ADP => dADP. dADP + Thioredoxin disulfide + H2O <=> Thioredoxin + ADP (R02017, EC 1.17.4.1). Catalysed by ribonucleoside-diphosphate reductase alpha chain: nrdE (LC705_01491); ribonucleoside-diphosphate reductase beta chain: nrdF (LC705_01492).
(2) dADP <=> dATP. ATP + dADP <=> ADP + dATP (R01137, EC 2.7.4.6). Catalysed by nucleoside-diphosphate kinase: ndk (LC705_00726).
(3) New starting compound: GDP => dGDP. dGDP + Thioredoxin disulfide + H2O <=> GDP + Thioredoxin (R02019, EC 1.17.4.1). Catalysed by ribonucleoside-diphosphate reductase alpha chain: nrdE; ribonucleoside-diphosphate reductase beta chain: nrdF.
(4) dGDP <=> dGTP. ATP + dGDP <=> ADP + dGTP (R01857, EC 2.7.4.6). Catalysed by nucleoside-diphosphate kinase: ndk.
(5) New starting compound: CDP => dCDP. dCDP + Thioredoxin disulfide + H2O <=> Thioredoxin + CDP (R02024, EC 1.17.4.1). Catalysed by ribonucleoside-diphosphate reductase alpha chain: nrdE; ribonucleoside-diphosphate reductase beta chain: nrdF.
(6) dCDP <=> dCTP. ATP + dCDP <=> ADP + dCTP (R02326, EC 2.7.4.6). Catalysed by nucleoside-diphosphate kinase: ndk.
(7) New starting compound: UDP <=> dUDP. dUDP + Thioredoxin disulfide + H2O <=> Thioredoxin + UDP (R02018, EC 1.17.4.1). Catalysed by ribonucleoside-diphosphate reductase alpha chain: nrdE; ribonucleoside-diphosphate reductase beta chain: nrdF.
(8) dUDP <=> dUTP. ATP + dUDP <=> ADP + dUTP (R02331, EC 2.7.4.6). Catalysed by nucleoside-diphosphate kinase: ndk.

## Pyrimidine deoxyribonucleotide biosynthesis, UDP => dTTP (module M00938, complete in this genome)
(1) UDP <=> dUDP. Reaction R02018 (nrdE, nrdF), as in step 7 of module M00053.
(2) dUDP <=> dUTP. Reaction R02331 (ndk), as in step 8 of module M00053.
(3) dUTP => dUMP. dUTP + H2O <=> dUMP + Diphosphate (R02100, EC 3.6.1.23). Catalysed by dUTP diphosphatase: dut (LC705_02334).
(4) dUMP => dTMP. dUMP + 5,10-Methylenetetrahydrofolate <=> Dihydrofolate + dTMP (R02101, EC 2.1.1.45). Catalysed by thymidylate synthase: thyA (LC705_01413).
(5) dTMP => dTDP. ATP + dTMP <=> ADP + dTDP (R02094, EC 2.7.4.9). Catalysed by dTMP kinase: tmk (LC705_02249).
(6) dTDP <=> dTTP. ATP + dTDP <=> ADP + dTTP (R02093, EC 2.7.4.6). Catalysed by nucleoside-diphosphate kinase: ndk.

## Guanine ribonucleotide biosynthesis, IMP => GDP,GTP (module M00050, complete in this genome)
(1) IMP => Xanthosine 5'-phosphate. IMP + NAD+ + H2O <=> Xanthosine 5'-phosphate + NADH + H+ (R01130, EC 1.1.1.205). Catalysed by IMP dehydrogenase: guaB (LC705_00240).
(2) Xanthosine 5'-phosphate => GMP. ATP + Xanthosine 5'-phosphate + Ammonia <=> AMP + Diphosphate + GMP (R01230, EC 6.3.5.2). Catalysed by GMP synthase (glutamine-hydrolysing): guaA (LC705_01959). Alternatively: ATP + Xanthosine 5'-phosphate + L-Glutamine + H2O <=> AMP + Diphosphate + GMP + L-Glutamate (R01231, EC 6.3.5.2). Catalysed by GMP synthase (glutamine-hydrolysing): guaA.
(3) GMP <=> GDP. ATP + GMP <=> ADP + GDP (R00332, EC 2.7.4.8). Catalysed by guanylate kinase: gmk (LC705_01655), gmk (LC705_02012).
(4) GDP <=> GTP. ATP + GDP <=> ADP + GTP (R00330, EC 2.7.4.6). Catalysed by nucleoside-diphosphate kinase: ndk.

## Pyrimidine ribonucleotide biosynthesis, UMP => UDP/UTP,CDP/CTP (module M00052, complete in this genome)
(1) UMP <=> UDP. ATP + UMP <=> ADP + UDP (R00158, EC 2.7.4.22). Catalysed by uridylate kinase: pyrH (LC705_01607).
(2) UDP <=> UTP. ATP + UDP <=> ADP + UTP (R00156, EC 2.7.4.6). Catalysed by nucleoside-diphosphate kinase: ndk.
(3) UTP => CTP. ATP + UTP + Ammonia <=> ADP + Orthophosphate + CTP (R00571, EC 6.3.4.2). Catalysed by CTP synthase: pyrG (LC705_02554). Alternatively: ATP + UTP + L-Glutamine + H2O <=> ADP + Orthophosphate + CTP + L-Glutamate (R00573, EC 6.3.4.2). Catalysed by CTP synthase: pyrG.
(4) CTP <=> CDP. ATP + CDP <=> ADP + CTP (R00570, EC 2.7.4.6). Catalysed by nucleoside-diphosphate kinase: ndk.

## Adenine ribonucleotide biosynthesis, IMP => ADP,ATP (module M00049, complete in this genome)
(1) IMP => N6-(1,2-Dicarboxyethyl)-AMP. GTP + IMP + L-Aspartate <=> GDP + Orthophosphate + N6-(1,2-Dicarboxyethyl)-AMP (R01135, EC 6.3.4.4). Catalysed by adenylosuccinate synthase: purA (LC705_00130).
(2) N6-(1,2-Dicarboxyethyl)-AMP => AMP. N6-(1,2-Dicarboxyethyl)-AMP <=> Fumarate + AMP (R01083, EC 4.3.2.2). Catalysed by adenylosuccinate lyase: purB (LC705_01156).
(3) AMP <=> ADP. ATP + AMP <=> 2 ADP (R00127, EC 2.7.4.3). Catalysed by adenylate kinase: adk (LC705_02468).
(4) ADP <=> ATP. ATP + NDP <=> ADP + Nucleoside triphosphate (R00331, EC 2.7.4.6). Catalysed by nucleoside-diphosphate kinase: ndk.

## Guanine ribonucleotide degradation, GMP => Urate (module M00959, partly present)
(1) GMP => Guanosine. Reaction R01227. No gene is listed for this step.
(2) Guanosine <=> Guanine. Guanosine + Orthophosphate <=> Guanine + alpha-D-Ribose 1-phosphate (R02147, EC 2.4.2.1). Catalysed by purine-nucleoside phosphorylase: deoD (LC705_00309).
(3) Guanine => Xanthine. Guanine + H2O <=> Xanthine + Ammonia (R01676, EC 3.5.4.3). Catalysed by guanine deaminase: guaD (LC705_01168).
(4) Xanthine => Urate. Reaction R02103 or R02107. No gene is listed for this step.

## Further reactions
- Adenosine => Inosine. Adenosine + H2O <=> Inosine + Ammonia (R01560, EC 3.5.4.4). Catalysed by adenosine deaminase: add (LC705_02199).
- Inosine <=> Hypoxanthine. Inosine + Orthophosphate <=> Hypoxanthine + alpha-D-Ribose 1-phosphate (R01863, EC 2.4.2.1). Catalysed by purine-nucleoside phosphorylase: deoD.
- Adenine <=> AMP. AMP + Diphosphate <=> Adenine + 5-Phospho-alpha-D-ribose 1-diphosphate (R00190, EC 2.4.2.7). Catalysed by adenine phosphoribosyltransferase: apt (LC705_01578).
- Hypoxanthine => IMP. IMP + Diphosphate <=> Hypoxanthine + 5-Phospho-alpha-D-ribose 1-diphosphate (R01132, EC 2.4.2.8). Catalysed by hypoxanthine phosphoribosyltransferase: hpt (LC705_02519).
- GMP => IMP. IMP + Ammonia + NADP+ <=> GMP + NADPH + H+ (R01134, EC 1.7.1.7). Catalysed by GMP reductase: guaC (LC705_00924).
- Deoxyguanosine <=> Guanine. Deoxyguanosine + Orthophosphate <=> Guanine + 2-Deoxy-D-ribose 1-phosphate (R01969, EC 2.4.2.1). Catalysed by purine-nucleoside phosphorylase: deoD.
- Guanine => GMP. GMP + Diphosphate <=> Guanine + 5-Phospho-alpha-D-ribose 1-diphosphate (R01229, EC 2.4.2.22, 2.4.2.8). Catalysed by hypoxanthine phosphoribosyltransferase: hpt; xanthine phosphoribosyltransferase: xpt (LC705_01153).
- dGMP <=> dGDP. ATP + dGMP <=> ADP + dGDP (R02090, EC 2.7.4.8). Catalysed by guanylate kinase: gmk.
- Uracil => UMP. UMP + Diphosphate <=> Uracil + 5-Phospho-alpha-D-ribose 1-diphosphate (R00966, EC 2.4.2.9). Catalysed by uracil phosphoribosyltransferase: upp (LC705_01194); pyrimidine operon attenuation protein / uracil phosphoribosyltransferase: pyrR (LC705_01478).
- Uridine => UMP. ATP + Uridine <=> ADP + UMP (R00964, EC 2.7.1.48). Catalysed by uridine kinase: udk (LC705_01698).
- Uridine => UMP. GTP + Uridine <=> GDP + UMP (R00968, EC 2.7.1.48). Catalysed by uridine kinase: udk.
- Uridine <=> Uracil. Uridine + Orthophosphate <=> Uracil + alpha-D-Ribose 1-phosphate (R01876, EC 2.4.2.2, 2.4.2.3). Catalysed by pyrimidine-nucleoside phosphorylase: deoA (LC705_02198); uridine phosphorylase: udp (LC705_02352).
- Cytidine => CMP. ATP + Cytidine <=> ADP + CMP (R00513, EC 2.7.1.48). Catalysed by uridine kinase: udk.
- CMP <=> CDP. ATP + CMP <=> ADP + CDP (R00512, EC 2.7.4.25). Catalysed by CMP/dCMP kinase: cmk (LC705_01403).
- Cytidine => CMP. GTP + Cytidine <=> GDP + CMP (R00517, EC 2.7.1.48). Catalysed by uridine kinase: udk.
- Cytidine => Uridine. Cytidine + H2O <=> Uridine + Ammonia (R01878, EC 3.5.4.5). Catalysed by cytidine deaminase: cdd (LC705_01536).
- Cytidine <=> Cytosine. Cytidine + Orthophosphate <=> Cytosine + alpha-D-Ribose 1-phosphate (R02296, EC 2.4.2.2). Catalysed by pyrimidine-nucleoside phosphorylase: deoA.
- dCMP => dUMP. dCMP + H2O <=> dUMP + Ammonia (R01663, EC 3.5.4.12). Catalysed by dCMP deaminase: comEB (LC705_01503).
- dUMP => dUDP. ATP + dUMP <=> ADP + dUDP (R02098, EC 2.7.4.9). Catalysed by dTMP kinase: tmk.
- Deoxyuridine => dUMP. ATP + Deoxyuridine <=> ADP + dUMP (R02099, EC 2.7.1.21). Catalysed by thymidine kinase: tdk (LC705_01189).
- dCMP <=> dCDP. ATP + dCMP <=> ADP + dCDP (R01665, EC 2.7.4.25). Catalysed by CMP/dCMP kinase: cmk.
- Deoxycytidine => Deoxyuridine. Deoxycytidine + H2O <=> Deoxyuridine + Ammonia (R02485, EC 3.5.4.5). Catalysed by cytidine deaminase: cdd.
- Thymidine => dTMP. ATP + Thymidine <=> ADP + dTMP (R01567, EC 2.7.1.21). Catalysed by thymidine kinase: tdk.
- Thymidine <=> Thymine. Thymidine + Orthophosphate <=> Thymine + 2-Deoxy-D-ribose 1-phosphate (R01570, EC 2.4.2.2). Catalysed by pyrimidine-nucleoside phosphorylase: deoA.
- dTTP => dTMP. dTTP + H2O <=> dTMP + Diphosphate (R11323, EC 3.6.1.-). Catalysed by nucleoside triphosphate pyrophosphatase: maf (LC705_02221).
- Adenosine <=> Adenine. Adenosine + Orthophosphate <=> Adenine + alpha-D-Ribose 1-phosphate (R01561, EC 2.4.2.1). Catalysed by purine-nucleoside phosphorylase: deoD.
- Xanthine => Xanthosine 5'-phosphate. Xanthosine 5'-phosphate + Diphosphate <=> Xanthine + 5-Phospho-alpha-D-ribose 1-diphosphate (R02142, EC 2.4.2.22, 2.4.2.8). Catalysed by hypoxanthine phosphoribosyltransferase: hpt; xanthine phosphoribosyltransferase: xpt.
- Xanthosine <=> Xanthine. Xanthosine + Orthophosphate <=> Xanthine + alpha-D-Ribose 1-phosphate (R02297, EC 2.4.2.1). Catalysed by purine-nucleoside phosphorylase: deoD.
- ATP => dATP. dATP + Thioredoxin disulfide + H2O <=> ATP + Thioredoxin (R02014, EC 1.17.4.2). Catalysed by ribonucleoside-triphosphate reductase (thioredoxin): rtpR (LC705_02286).
- ATP => dATP. ATP + Formate <=> dATP + CO2 + H2O (R11634, EC 1.1.98.6). Catalysed by ribonucleoside-triphosphate reductase (formate): nrdD (LC705_00140).
- GTP => dGTP. dGTP + Thioredoxin disulfide + H2O <=> GTP + Thioredoxin (R02020, EC 1.17.4.2). Catalysed by ribonucleoside-triphosphate reductase (thioredoxin): rtpR.
- GTP => dGTP. GTP + Formate <=> dGTP + CO2 + H2O (R11633, EC 1.1.98.6). Catalysed by ribonucleoside-triphosphate reductase (formate): nrdD.
- UTP => UMP. UTP + H2O <=> UMP + Diphosphate (R00662, EC 3.6.1.-). Catalysed by nucleoside triphosphate pyrophosphatase: maf.
- UTP => dUTP. dUTP + Thioredoxin disulfide + H2O <=> UTP + Thioredoxin (R02023, EC 1.17.4.2). Catalysed by ribonucleoside-triphosphate reductase (thioredoxin): rtpR.
- UTP => dUTP. UTP + Formate <=> dUTP + CO2 + H2O (R11635, EC 1.1.98.6). Catalysed by ribonucleoside-triphosphate reductase (formate): nrdD.
- CTP => CMP. CTP + H2O <=> CMP + Diphosphate (R00515, EC 3.6.1.-). Catalysed by nucleoside triphosphate pyrophosphatase: maf.
- CTP => dCTP. dCTP + Thioredoxin disulfide + H2O <=> CTP + Thioredoxin (R02022, EC 1.17.4.2). Catalysed by ribonucleoside-triphosphate reductase (thioredoxin): rtpR.
- CTP => dCTP. CTP + Formate <=> dCTP + CO2 + H2O (R11636, EC 1.1.98.6). Catalysed by ribonucleoside-triphosphate reductase (formate): nrdD.
- dIDP <=> dITP. ATP + dIDP <=> ADP + dITP (R03530, EC 2.7.4.6). Catalysed by nucleoside-diphosphate kinase: ndk.
- Deoxyinosine <=> Hypoxanthine. Deoxyinosine + Orthophosphate <=> Hypoxanthine + 2-Deoxy-D-ribose 1-phosphate (R02748, EC 2.4.2.1). Catalysed by purine-nucleoside phosphorylase: deoD.
- IDP <=> ITP. ATP + IDP <=> ADP + ITP (R00722, EC 2.7.4.6). Catalysed by nucleoside-diphosphate kinase: ndk.
- dAMP <=> dADP. ATP + dAMP <=> ADP + dADP (R01547, EC 2.7.4.3). Catalysed by adenylate kinase: adk.
- Deoxyadenosine => Deoxyinosine. Deoxyadenosine + H2O <=> Deoxyinosine + Ammonia (R02556, EC 3.5.4.4). Catalysed by adenosine deaminase: add.
- Deoxyadenosine <=> Adenine. Deoxyadenosine + Orthophosphate <=> Adenine + 2-Deoxy-D-ribose 1-phosphate (R02557, EC 2.4.2.1). Catalysed by purine-nucleoside phosphorylase: deoD.

## Modules complete in this genome
- Adenine ribonucleotide biosynthesis, IMP => ADP,ATP (M00049)
- Guanine ribonucleotide biosynthesis, IMP => GDP,GTP (M00050)
- Pyrimidine ribonucleotide biosynthesis, UMP => UDP/UTP,CDP/CTP (M00052)
- Deoxyribonucleotide biosynthesis, ADP/GDP/CDP/UDP => dATP/dGTP/dCTP/dUTP (M00053)
- Pyrimidine deoxyribonucleotide biosynthesis, UDP => dTTP (M00938)
